One subsystem of 32022.895 (emmamglass/PATHGENN), a genome-scale metabolic model of Campylobacter jejuni subsp. jejuni: 5 reactions and 4 genes.
The model file names no subsystems; reactions are grouped by the subsystem or pathway that their identifiers have in BiGG, VMH, KEGG or MetaCyc, so a group may be only a fragment of its pathway.
The model names genes by KEGG entries, such as deo:CAY53_10930. These are probably homologs, not this organism's own genes.

reaction | equation | compartment | EC | gene rule | PMID
UDP glucuronic epimerase | UDPglucuronate <=> UDPgalacturonate | cytosol | 5.1.3.6 | deo:CAY53_10930 | -
beta-D-Glucose 1-phosphate 1,6-phosphomutase | beta-D-Glucose 1-phosphate <=> beta-D-Glucose 6-phosphate | cytosol | 5.4.2.6 | cji:CJSA_1361 | -
Protein-N(pai)-phosphohistidine:sugar N(pai)-phosphotransferase | Maltose + Protein N-pros-phosphohistidine <=> maltose-6-phosphate + Protein histidine | cytosol | 2.7.1.69 | sgl:SG1913 | -
Maltose-6'-phosphate 6-phosphoglucohydrolase | H2O + maltose-6-phosphate <=> ALPHA-D-GLUCOSE + 6-O-phosphonato-alpha-D-glucopyranose | cytosol | 3.2.1.122 | elp:P12B_c3817 | -
Alpha,Alpha-Trehalose-6-Phosphate Phosphoglucohydrolase | Trehalose 6-phosphate + H2O <=> ALPHA-D-GLUCOSE + 6-O-phosphonato-alpha-D-glucopyranose | cytosol | 3.2.1.122 | elp:P12B_c3817 | -

Genes: deo:CAY53_10930, cji:CJSA_1361, sgl:SG1913, elp:P12B_c3817

Subsystem: Starch and sucrose metabolism